Nitrogen metabolism in Escherichia coli 2756500
Subsystem of AGORA2 Escherichia coli 2756500, a genome-scale metabolic model of Escherichia coli 2756500, version 2.01. It holds 7 reactions and 6 genes.

1. carbamate hydro-lyase (CBMTHL), EC 4.2.1.104
   Cyanate + H2O => Carbamate  (cytosol)
   Genes: WP_000616241.1 or EC2756500_RS03140

2. carbamate hydro-lyase (CBMTHL2), EC 4.2.1.104
   Carbamate + 2 H+ <=> CO2 + Ammonium  (cytosol)
   Genes: WP_000616241.1 or EC2756500_RS03140

3. Cyanate C-N-lyase (CYNTCNL)
   Cyanate + H+ + Bicarbonate <=> Carbamate + CO2  (cytosol)
   Genes: WP_000616241.1 or EC2756500_RS03140

4. NADH:hydroxylamine oxidoreductase (HAMNOR)
   H2O + NAD+ + Ammonium <=> 2 H+ + Hydroxylamine + NADH  (cytosol)
   Genes: WP_001387625.1 or EC2756500_RS06130

5. nitric oxide dioxygenase (NODOx), EC 1.14.12.17
   NADH + 2 Nitric oxide + 2 O2 => H+ + NAD+ + 2 Nitrate  (cytosol)
   Genes: 1116012.3.3028_88.peg

6. nitric oxide dioxygenase (NODOy), EC 1.14.12.17
   NADPH + 2 Nitric oxide + 2 O2 => H+ + NADP+ + 2 Nitrate  (cytosol)
   Genes: 1116012.3.3028_88.peg

7. Ureidoglycolate hydrolase (UGLYCH), EC 3.5.3.19
   H2O + 2 H+ + (-)-Ureidoglycolate => CO2 + glyoxylate + 2 Ammonium  (cytosol)
   Genes: EC2756500_RS04005